ceramide and sphingolipid recycling and degradation (yeast) in an organism or community that the file does not name
Subsystem of AOryzifermentans (Anna-cell/mimeco), a genome-scale metabolic model of an organism or community that the file does not name. It holds 56 reactions and 6 genes.

1. 2,5-dioxopentanoate:NADP+ 5-oxidoreductase, EC 1.2.1.26
   H2O + NADP + 2,5-Dioxopentanoate ⇌ 2 H+ + 2-Oxoglutarate + NADPH  (cytosol)
   Genes: WP_006116615.1 or WP_063353568.1 or WP_089178719.1 or WP_089179393.1 or WP_089179531.1

2. Acetaldehyde:NAD+ oxidoreductase, EC 1.2.1.3, 1.1.1.70
   H2O + NAD + Acetaldehyde → 2 H+ + NADH + Acetate  (cytosol)
   Genes: WP_006116615.1 or WP_063353568.1 or WP_089179393.1 or WP_089179402.1 or WP_089179531.1

3. 3-aminopropanal:NAD+ oxidoreductase, EC 1.2.1.19, 1.5.1.35
   2 H+ + NADH + beta-Alanine ⇌ H2O + NAD + 3-Aminopropanal  (cytosol)
   Genes: WP_006116615.1 or WP_063353568.1 or WP_089179393.1 or WP_089179402.1 or WP_089179531.1

4. Butanoate:CoA ligase (AMP-forming), EC 6.2.1.3
   ATP + CoA + Butyrate → PPi + H+ + AMP + Butyryl-CoA  (cytosol)

5. Palmitate:CoA ligase (AMP-forming), EC 6.2.1.3
   ATP + CoA + Palmitate → PPi + H+ + AMP + Palmitoyl-CoA  (cytosol)

6. D-Glyceraldehyde:NAD+ oxidoreductase, EC 1.2.1.3, 1.1.1.70
   H2O + NAD + D-Glyceraldehyde → 2 H+ + NADH + Glycerate  (cytosol)
   Genes: WP_006116615.1 or WP_063353568.1 or WP_089179393.1 or WP_089179531.1

7. 4-Aminobutyraldehyde:NAD+ oxidoreductase, EC 1.2.1.3, 1.1.1.70
   H2O + NADP + 4-Aminobutanal → 2 H+ + NADPH + GABA  (cytosol)
   Genes: WP_006116615.1 or WP_063353568.1 or WP_089179393.1 or WP_089179531.1

8. 4-aminobutanal:NAD+ 1-oxidoreductase, EC 1.2.1.19, 1.5.1.35
   H2O + NAD + 4-Aminobutanal → 2 H+ + NADH + GABA  (cytosol)
   Genes: WP_006116615.1 or WP_063353568.1 or WP_089179393.1 or WP_089179402.1 or WP_089179531.1

9. Indole-3-acetaldehyde:NAD+ oxidoreductase, EC 1.2.1.3, 1.1.1.70
   H2O + NAD + Indoleacetaldehyde ⇌ 2 H+ + NADH + Indoleacetate  (cytosol)
   Genes: WP_006116615.1 or WP_063353568.1 or WP_089179393.1 or WP_089179531.1

10. 2-Propyn-1-al:NAD+ oxidoreductase, EC 1.2.1.3, 1.1.1.70
   H2O + NAD + 2-Propyn-1-al ⇌ 2 H+ + NADH + Propynoate  (cytosol)
   Genes: WP_006116615.1 or WP_063353568.1 or WP_089179393.1 or WP_089179531.1

11. D-Glucuronolactone:NAD+ oxidoreductase, EC 1.2.1.3, 1.1.1.70
   2 H2O + NAD + Glucurone → 3 H+ + NADH + D-Glucarate  (cytosol)
   Genes: WP_006116615.1 or WP_063353568.1 or WP_089179393.1 or WP_089179531.1

12. 4-Trimethylammoniobutanal:NAD+ 1-oxidoreductase, EC 1.2.1.47
   H2O + NAD + 4-Trimethylammoniobutanal ⇌ 2 H+ + NADH + gamma-butyrobetaine  (cytosol)
   Genes: WP_006116615.1 or WP_063353568.1 or WP_089179393.1 or WP_089179402.1 or WP_089179531.1

13. 3,4-Dihydroxyphenylacetaldehyde:NAD+ oxidoreductase, EC 1.2.1.29
   H2O + NAD + Protocatechuatealdehyde ⇌ 2 H+ + NADH + Homoprotocatechuate  (cytosol)
   Genes: WP_006116615.1 or WP_063353568.1 or WP_089179393.1 or WP_089179402.1 or WP_089179531.1

14. (S)-Methylmalonate semialdehyde:NAD+ oxidoreductase, EC 1.2.1.3, 1.1.1.70
   H2O + NAD + 3-Oxo-2-methylpropanoate ⇌ 2 H+ + NADH + Methylmalonate  (cytosol)
   Genes: WP_006116615.1 or WP_063353568.1 or WP_089179393.1 or WP_089179531.1

15. Imidazole acetaldehyde:NAD+ oxidoreductase, EC 1.2.1.3, 1.1.1.70
   H2O + NAD + Imidazole acetaldehyde ⇌ 2 H+ + NADH + 4-Imidazoleacetate  (cytosol)
   Genes: WP_006116615.1 or WP_063353568.1 or WP_089179393.1 or WP_089179531.1

16. 3alpha,7alpha-Dihydroxy-5beta-cholestan-26-al:NAD+ oxidoreductase, EC 1.2.1.3, 1.1.1.70
   H2O + NAD + 3alpha,7alpha-Dihydroxy-5beta-cholestan-26-al ⇌ 2 H+ + NADH + 3alpha,7alpha-Dihydroxy-5beta-cholestanate  (cytosol)
   Genes: WP_006116615.1 or WP_063353568.1 or WP_089179393.1 or WP_089179531.1

17. 3,4-Dihydroxymandelaldehyde:NAD+ oxidoreductase, EC 1.2.1.3, 1.1.1.70
   H2O + NAD + 3,4-Dihydroxymandelaldehyde ⇌ 2 H+ + NADH + Dihydroxymandelic acid  (cytosol)
   Genes: WP_006116615.1 or WP_063353568.1 or WP_089179393.1 or WP_089179402.1 or WP_089179531.1

18. 3-Methoxy-4-hydroxyphenylglycolaldehyde:NAD+ oxidoreductase, EC 1.2.1.3, 1.1.1.70
   H2O + NAD + 3-Methoxy-4-hydroxyphenylglycolaldehyde ⇌ 2 H+ + NADH + Vanillylmandelic acid  (cytosol)
   Genes: WP_006116615.1 or WP_063353568.1 or WP_089179393.1 or WP_089179402.1 or WP_089179531.1

19. 5-Hydroxyindoleacetaldehyde:NAD+ oxidoreductase, EC 1.2.1.3, 1.1.1.70
   H2O + NAD + 5-Hydroxyindoleacetaldehyde ⇌ 2 H+ + NADH + 5-Hydroxyindoleacetate  (cytosol)
   Genes: WP_006116615.1 or WP_063353568.1 or WP_089179393.1 or WP_089179531.1

20. N4-Acetylaminobutanal:NAD+ oxidoreductase, EC 1.2.1.3, 1.1.1.70
   H2O + NAD + N4-Acetylaminobutanal ⇌ 2 H+ + NADH + 4-Acetamidobutanoate  (cytosol)
   Genes: WP_006116615.1 or WP_063353568.1 or WP_089179393.1 or WP_089179531.1

21. Chloroacetaldehyde:NAD+ oxidoreductase, EC 1.2.1.3, 1.1.1.70
   H2O + NAD + 2-Chloroethanal ⇌ 2 H+ + NADH + Chloroacetic acid  (cytosol)
   Genes: WP_006116615.1 or WP_063353568.1 or WP_089179393.1 or WP_089179531.1

22. Aldehyde:NAD+ oxidoreductase, EC 1.2.1.3, 1.1.1.70
   H2O + NAD + Perillaldehyde ⇌ 2 H+ + NADH + Perillic acid  (cytosol)
   Genes: WP_006116615.1 or WP_063353568.1 or WP_089179393.1 or WP_089179531.1

23. FACOAL140(ISO), EC 6.2.1.3
   ATP + CoA + fa1 → PPi + AMP + fa1coa  (cytosol)

24. FACOAL150(anteiso), EC 6.2.1.3
   ATP + CoA + fa4 → PPi + AMP + fa4coa  (cytosol)

25. FACOAL150(ISO), EC 6.2.1.3
   ATP + CoA + fa3 → PPi + AMP + fa3coa  (cytosol)

26. FACOAL160(ISO), EC 6.2.1.3
   ATP + CoA + fa6 → PPi + AMP + fa6coa  (cytosol)

27. FACOAL170(anteiso), EC 6.2.1.3
   ATP + CoA + fa12 → PPi + AMP + fa12coa  (cytosol)

28. FACOAL170(ISO), EC 6.2.1.3
   ATP + CoA + fa11 → PPi + AMP + fa11coa  (cytosol)

29. acyl-coenzyme A ligase, EC 6.2.1.3
   ATP + CoA + Myristic acid → PPi + H+ + AMP + Myristoyl-CoA  (cytosol)

30. fatty-acid-CoA ligase (decanoate transport via vectoral Co-A coupling), EC 6.2.1.3
   ATP [cytosol] + CoA [cytosol] + H+ [extracellular space] + Decanoate [extracellular space] → PPi [cytosol] + 2 H+ [cytosol] + AMP [cytosol] + Decanoyl-CoA [cytosol]

31. fatty-acid-CoA ligase (dodecanoate transport via vectoral Co-A coupling), EC 6.2.1.3
   ATP [cytosol] + CoA [cytosol] + H+ [extracellular space] + ddca [extracellular space] → PPi [cytosol] + 2 H+ [cytosol] + AMP [cytosol] + Lauroyl-CoA [cytosol]

32. fatty-acid-CoA ligase (tetradecanoate transport via vectoral Co-A coupling), EC 6.2.1.3
   ATP [cytosol] + CoA [cytosol] + H+ [extracellular space] + Myristic acid [extracellular space] → PPi [cytosol] + 2 H+ [cytosol] + AMP [cytosol] + Myristoyl-CoA [cytosol]

33. fatty-acid-CoA ligase (tetradecenoate transport via vectoral Co-A coupling), EC 6.2.1.3
   ATP [cytosol] + CoA [cytosol] + H+ [extracellular space] + tetradecenoate [extracellular space] → PPi [cytosol] + H+ [cytosol] + AMP [cytosol] + Tetradecenoyl-CoA [cytosol]

34. fatty-acid-CoA ligase (hexadecanoate transport via vectoral Co-A coupling), EC 6.2.1.3
   ATP [cytosol] + CoA [cytosol] + H+ [extracellular space] + Palmitate [extracellular space] → PPi [cytosol] + 2 H+ [cytosol] + AMP [cytosol] + Palmitoyl-CoA [cytosol]

35. fatty-acid-CoA ligase (hexadecenoate transport via vectoral Co-A coupling), EC 6.2.1.3
   ATP [cytosol] + CoA [cytosol] + H+ [extracellular space] + hexadecenoate [extracellular space] → PPi [cytosol] + H+ [cytosol] + AMP [cytosol] + Hexadecenoyl-CoA [cytosol]

36. fatty-acid-CoA ligase (octadecanoate transport via vectoral Co-A coupling), EC 6.2.1.3
   ATP [cytosol] + CoA [cytosol] + H+ [extracellular space] + ocdca [extracellular space] → PPi [cytosol] + 2 H+ [cytosol] + AMP [cytosol] + strcoa [cytosol]

37. fatty-acid-CoA ligase (octadecenoate transport via vectoral Co-A coupling), EC 6.2.1.3
   ATP [cytosol] + CoA [cytosol] + H+ [extracellular space] + octadecenoate [extracellular space] → PPi [cytosol] + H+ [cytosol] + AMP [cytosol] + Octadecenoyl-CoA [cytosol]

38. fatty-acid-CoA ligase (hexanoate transport via vectoral Co-A coupling), EC 6.2.1.3
   ATP [cytosol] + CoA [cytosol] + H+ [extracellular space] + Hexanoate [extracellular space] → PPi [cytosol] + 2 H+ [cytosol] + AMP [cytosol] + Hexanoyl-CoA [cytosol]

39. fatty-acid-CoA ligase (octanoate transport via vectoral Co-A coupling), EC 6.2.1.3
   ATP [cytosol] + CoA [cytosol] + H+ [extracellular space] + octanoate [extracellular space] → PPi [cytosol] + 2 H+ [cytosol] + AMP [cytosol] + Octanoyl-CoA [cytosol]

40. fatty-acid--CoA ligase (octadecynoate), EC 6.2.1.3
   ATP + CoA + octadecynoate → PPi + AMP + Octadecynoyl-CoA  (cytosol)

41. acyl-coenzyme A ligase, EC 6.2.1.3
   ATP + CoA + ocdca → PPi + H+ + AMP + strcoa  (cytosol)

42. acyl-coenzyme A ligase, EC 6.2.1.3
   ATP + CoA + ddca → PPi + H+ + AMP + Lauroyl-CoA  (cytosol)

43. fatty-acid--CoA ligase (decanoate), peroxisomal, EC 6.2.1.3
   ATP + CoA + Decanoate → PPi + H+ + AMP + Decanoyl-CoA  (cytosol)

44. 1-octanal dehydrogenase (NAD+), EC 1.2.1.3, 1.1.1.70
   H2O + NAD + octanal ⇌ 2 H+ + NADH + octanoate  (cytosol)
   Genes: WP_006116615.1 or WP_063353568.1 or WP_089179393.1 or WP_089179531.1

45. octanoyl-CoA ligase, EC 6.2.1.3
   ATP + CoA + octanoate → PPi + H+ + AMP + Octanoyl-CoA  (cytosol)

46. fatty aldehyde dehydrogenase, EC 1.2.1.3, 1.1.1.70
   H2O + NAD + 1-Octanal ⇌ 2 H+ + NADH + octanoate  (cytosol)
   Genes: WP_006116615.1 or WP_063353568.1 or WP_089179393.1 or WP_089179531.1

47. fatty-acid--CoA ligase (Iso-C16:1), EC 6.2.1.3
   ATP + CoA + Fatty acid (Iso-C16:1) ⇌ PPi + H+ + AMP + Iso-C16:1 CoA  (cytosol)

48. fatty-acid--CoA ligase (anteiso-C17:1), EC 6.2.1.3
   ATP + CoA + Fatty acid (Anteiso-C17:1) ⇌ PPi + H+ + AMP + Anteiso-C17:1 CoA  (cytosol)

49. fatty-acid--CoA ligase (Iso-C17:1), EC 6.2.1.3
   ATP + CoA + Fatty acid (Iso-C17:1) ⇌ PPi + H+ + AMP + Iso-C17:1 CoA  (cytosol)

50. fatty-acid--CoA ligase (Iso-C14:0), EC 6.2.1.3
   ATP + CoA + fa1 → PPi + AMP + Iso-C14:0 CoA  (cytosol)

51. fatty-acid--CoA ligase (anteiso-C15:0), EC 6.2.1.3
   ATP + CoA + fa4 → PPi + AMP + Anteiso-C15:0 CoA  (cytosol)

52. fatty-acid--CoA ligase (Iso-C15:0), EC 6.2.1.3
   ATP + CoA + fa3 → PPi + AMP + Iso-C15:0 CoA  (cytosol)

53. fatty-acid--CoA ligase (Iso-C16:0), EC 6.2.1.3
   ATP + CoA + fa6 → PPi + AMP + Iso-C16:0 CoA  (cytosol)

54. fatty-acid--CoA ligase (Iso-C17:0), EC 6.2.1.3
   ATP + CoA + fa11 → PPi + AMP + Iso-C17:0 CoA  (cytosol)

55. acyl coa transferase (c18:1(c9)), EC 6.2.1.3
   ATP + CoA + Oleate → PPi + H+ + AMP + cis-octadec-9-enoyl-coa  (cytosol)

56. 3-Butyn-1-al:NAD+ oxidoreductase, EC 1.2.1.3, 1.1.1.70
   H2O + NAD + 3-Butyn-1-al ⇌ 2 H+ + NADH + 3-Butynoate  (cytosol)
   Genes: WP_006116615.1 or WP_063353568.1 or WP_089179393.1 or WP_089179531.1